Murein Recycling in an organism or community that the file does not name
Subsystem of SRR9205864.asm1 (Gibbons-Lab/2021_microbiome_course_data), a genome-scale metabolic model of an organism or community that the file does not name. It holds 30 reactions and 18 genes.
The model file names no subsystems; reactions are grouped by the subsystem or pathway that their identifiers have in BiGG, VMH, KEGG or MetaCyc, so a group may be only a fragment of its pathway.

1. D-alanine-D-alanine dipeptidase, EC 3.4.13.22
   D-Alanyl-D-alanine + H2O -> 2 D-Alanine  (cytosol)
   Genes: k141_882_9
   Rhea 20661, 20662; KEGG R07651; MetaNetX MNXR95675

2. L-alanyl-gamma-L-glutamate peptidase, EC 3.4.13.18
   L-alanine-L-glutamate + H2O -> L-Alanine + L-Glutamate  (cytosol)
   Genes: k141_2617_36
   Rhea 29335, 29336; MetaNetX MNXR101011

3. Murein D,D-endopeptidase (murein5px4p) (periplasm)
   H2O + Two disacharide linked murein units, pentapeptide crosslinked tetrapeptide (A2pm->D-ala) (middle of chain) -> Two linked disacharide pentapeptide and tetrapeptide murein units (uncrosslinked, middle of chain)  (periplasm)
   Genes: k141_2617_19 or k141_3691_207 or k141_374_73
   MetaNetX MNXR101436

4. Murein D,D-endopeptidase (murein4px4px4p) (periplasm)
   H2O + Three disacharide linked murein units (tetrapeptide crosslinked tetrapeptide (A2pm->D-ala) & tetrapeptide corsslinked tetrapeptide (A2pm->D-ala)) (middle of chain) -> Three disacharide linked murein units (tetrapeptide crosslinked tetrapeptide (A2pm->D-ala), one uncrosslinked tetrapaptide) (middle of chain)  (periplasm)
   Genes: k141_2617_19 or k141_3691_207 or k141_374_73
   MetaNetX MNXR143211

5. Murein lytic transglycosylase (murein4px4p4p) (periplasm)
   Three disacharide linked murein units (tetrapeptide crosslinked tetrapeptide (A2pm->D-ala), one uncrosslinked tetrapaptide) (middle of chain) -> N-Acetyl-D-glucosamine(anhydrous)N-Acetylmuramyl-tetrapeptide + Two disacharide linked murein units, tetrapeptide corsslinked tetrapeptide (A2pm->D-ala) (middle of chain)  (periplasm)
   Genes: k141_2617_22 or k141_2922_213 or k141_3467_238 or k141_578_27
   MetaNetX MNXR143248

6. N-Acetyl-D-glucosamine(anhydrous)N-Acetylmuramyl-tetrapeptide amidase (periplasm)
   N-Acetyl-D-glucosamine(anhydrous)N-Acetylmuramyl-tetrapeptide + H2O -> L-alanine-D-glutamate-meso-2,6-diaminoheptanedioate-D-alanine + N-Acetyl-D-glucosamine(anhydrous)N-Acetylmuramic acid  (periplasm)
   Genes: k141_3467_378
   MetaNetX MNXR95546

7. Tetrapeptide L,D-carboxypeptidase (periplasm)
   L-alanine-D-glutamate-meso-2,6-diaminoheptanedioate-D-alanine + H2O -> L-alanine-D-glutamate-meso-2,6-diaminoheptanedioate + D-Alanine  (periplasm)
   Genes: k141_374_73
   MetaNetX MNXR95049

8. Tripeptide (LalaDgluMdap) transport via ABC system (periplasm)
   L-alanine-D-glutamate-meso-2,6-diaminoheptanedioate [periplasm] + ATP [cytosol] + H2O [cytosol] -> L-alanine-D-glutamate-meso-2,6-diaminoheptanedioate [cytosol] + ADP [cytosol] + H+ [cytosol] + Phosphate [cytosol]
   MetaNetX MNXR94970

9. UDP-N-acetylmuramate:L-alanyl-gamma-D-glutamyl-meso-diaminopimelate ligase
   L-alanine-D-glutamate-meso-2,6-diaminoheptanedioate + ATP + UDP-N-acetylmuramate -> ADP + H+ + Phosphate + UDP-N-acetylmuramoyl-L-alanyl-D-gamma-glutamyl-meso-2,6-diaminopimelate  (cytosol)
   Genes: k141_2105_145
   MetaNetX MNXR143440

10. GlcNAc-anhMurNAc transport in via proton symport (periplasm)
   N-Acetyl-D-glucosamine(anhydrous)N-Acetylmuramic acid [periplasm] + H+ [periplasm] -> N-Acetyl-D-glucosamine(anhydrous)N-Acetylmuramic acid [cytosol] + H+ [cytosol]
   Genes: k141_2757_153
   MetaNetX MNXR95555

11. N-Acetyl-D-glucosamine(anhydrous)N-Acetylmuramyl beta -1,4-N-acetylglucosaminidase
   N-Acetyl-D-glucosamine(anhydrous)N-Acetylmuramic acid + H2O -> N-Acetyl-D-glucosamine + 1,6-anhydrous-N-Acetylmuramate  (cytosol)
   Genes: k141_578_211
   MetaNetX MNXR95550

12. N-acetylglucosamine kinase, EC 2.7.1.59
   N-Acetyl-D-glucosamine + ATP -> N-Acetyl-D-glucosamine 6-phosphate + ADP + H+  (cytosol)
   Genes: k141_861_1
   Rhea 17417, 17418; KEGG R01201; MetaNetX MNXR95249

13. 1,6-anhydrous-N-Acetylmuramate kinase
   1,6-anhydrous-N-Acetylmuramate + ATP + H2O -> N-acetylmuramate 6-phosphate + ADP + H+  (cytosol)
   Genes: k141_1096_1
   MetaNetX MNXR95840

14. N-Acetyl-D-glucosamine(anhydrous)N-Acetylmuramyl-tetrapeptide L,D-carboxypeptidase (periplasmic)
   N-Acetyl-D-glucosamine(anhydrous)N-Acetylmuramyl-tetrapeptide + H2O -> D-Alanine + N-Acetyl-D-glucosamine(anhydrous)N-Acetylmuramyl-tripeptide  (periplasm)
   Genes: k141_374_73
   MetaNetX MNXR95547

15. N-Acetyl-D-glucosamine(anhydrous)N-Acetylmuramyl-tripeptide amidase (periplasm)
   N-Acetyl-D-glucosamine(anhydrous)N-Acetylmuramyl-tripeptide + H2O -> L-alanine-D-glutamate-meso-2,6-diaminoheptanedioate + N-Acetyl-D-glucosamine(anhydrous)N-Acetylmuramic acid  (periplasm)
   Genes: k141_3467_378
   MetaNetX MNXR95543

16. GlcNAc-anhMurNAc tripeptide transport in via proton symport (periplasm)
   N-Acetyl-D-glucosamine(anhydrous)N-Acetylmuramyl-tripeptide [periplasm] + H+ [periplasm] -> N-Acetyl-D-glucosamine(anhydrous)N-Acetylmuramyl-tripeptide [cytosol] + H+ [cytosol]
   Genes: k141_2757_153
   MetaNetX MNXR95545

17. N-Acetyl-D-glucosamine(anhydrous)N-Acetylmuramyl-tripeptide amidase
   N-Acetyl-D-glucosamine(anhydrous)N-Acetylmuramyl-tripeptide + H2O -> L-alanine-D-glutamate-meso-2,6-diaminoheptanedioate + N-Acetyl-D-glucosamine(anhydrous)N-Acetylmuramic acid  (cytosol)
   Genes: k141_3467_378
   MetaNetX MNXR95543

18. N-Acetyl-D-glucosamine(anhydrous)N-Acetylmuramyl-tripeptide beta -1,4-N-acetylglucosaminidase
   N-Acetyl-D-glucosamine(anhydrous)N-Acetylmuramyl-tripeptide + H2O -> N-Acetyl-D-glucosamine + 1,6-anhydrous-N-Acetylmuramyl-tripeptide  (cytosol)
   Genes: k141_578_211
   MetaNetX MNXR95544

19. Anhydrous-N-Acetylmuramyl-tripeptide amidase
   1,6-anhydrous-N-Acetylmuramyl-tripeptide + H2O -> L-alanine-D-glutamate-meso-2,6-diaminoheptanedioate + 1,6-anhydrous-N-Acetylmuramate  (cytosol)
   Genes: k141_3467_378
   MetaNetX MNXR95792

20. GlcNAc-anhMurNAc tetrapeptide transport in via proton symport (periplasm)
   N-Acetyl-D-glucosamine(anhydrous)N-Acetylmuramyl-tetrapeptide [periplasm] + H+ [periplasm] -> N-Acetyl-D-glucosamine(anhydrous)N-Acetylmuramyl-tetrapeptide [cytosol] + H+ [cytosol]
   Genes: k141_2757_153
   MetaNetX MNXR95549

21. N-Acetyl-D-glucosamine(anhydrous)N-Acetylmuramyl-tetrapeptide amidase
   N-Acetyl-D-glucosamine(anhydrous)N-Acetylmuramyl-tetrapeptide + H2O -> L-alanine-D-glutamate-meso-2,6-diaminoheptanedioate-D-alanine + N-Acetyl-D-glucosamine(anhydrous)N-Acetylmuramic acid  (cytosol)
   Genes: k141_3467_378
   MetaNetX MNXR95546

22. UDP-N-acetylmuramate:L-alanyl-gamma-D-glutamyl-meso-diaminopimelate-D-alanine ligase
   L-alanine-D-glutamate-meso-2,6-diaminoheptanedioate-D-alanine + ATP + UDP-N-acetylmuramate -> ADP + H+ + Phosphate + UDP-N-acetylmuramoyl-L-alanyl-D-gamma-glutamyl-meso-2,6-diaminopimelate-D-alanine  (cytosol)
   Genes: k141_2105_145
   MetaNetX MNXR143441

23. UDP-N-acetylmuramoyl-L-alanyl-D-gamma-glutamyl-meso-2,6-diaminopimelate-D-alanine L,D-carboxypeptidase
   H2O + UDP-N-acetylmuramoyl-L-alanyl-D-gamma-glutamyl-meso-2,6-diaminopimelate-D-alanine -> D-Alanine + UDP-N-acetylmuramoyl-L-alanyl-D-gamma-glutamyl-meso-2,6-diaminopimelate  (cytosol)
   MetaNetX MNXR105116

24. N-Acetyl-D-glucosamine(anhydrous)N-Acetylmuramyl-tetrapeptide beta -1,4-N-acetylglucosaminidase
   N-Acetyl-D-glucosamine(anhydrous)N-Acetylmuramyl-tetrapeptide + H2O -> N-Acetyl-D-glucosamine + 1,6-anhydrous-N-Acetylmuramyl-tetrapeptide  (cytosol)
   Genes: k141_578_211
   MetaNetX MNXR95548

25. Anhydrous-N-Acetylmuramyl-tetrapeptide amidase
   1,6-anhydrous-N-Acetylmuramyl-tetrapeptide + H2O -> L-alanine-D-glutamate-meso-2,6-diaminoheptanedioate-D-alanine + 1,6-anhydrous-N-Acetylmuramate  (cytosol)
   Genes: k141_3467_378
   MetaNetX MNXR95793

26. Murein D,D-endopeptidase (murein4px4p) (periplasm)
   H2O + Two disacharide linked murein units, tetrapeptide corsslinked tetrapeptide (A2pm->D-ala) (middle of chain) -> Two linked disacharide tetrapeptide murein units (uncrosslinked, middle of chain)  (periplasm)
   Genes: k141_2617_19 or k141_3691_207 or k141_374_73
   MetaNetX MNXR143210

27. Murein lytic transglycosylase (murein4p4p) (periplasm)
   Two linked disacharide tetrapeptide murein units (uncrosslinked, middle of chain) -> 2 N-Acetyl-D-glucosamine(anhydrous)N-Acetylmuramyl-tetrapeptide  (periplasm)
   Genes: k141_2617_22 or k141_2922_213 or k141_3467_238 or k141_578_27
   MetaNetX MNXR143245

28. Murein L,D-endopeptidase (murein5px3p) (periplasm)
   H2O + Two disacharide linked murein units, pentapeptide corsslinked tripeptide (A2pm->A2pm) (middle of chain) -> Two linked disacharide pentapeptide and tripeptide murein units (uncrosslinked, middle of chain)  (periplasm)
   Genes: k141_2062_4 or k141_2617_19 or k141_2904_36 or k141_3691_9
   MetaNetX MNXR143243

29. Murein lytic transglycosylase (murein4p3p) (periplasm)
   Two linked disacharide tetrapeptide and tripeptide murein units (uncrosslinked, middle of chain) -> N-Acetyl-D-glucosamine(anhydrous)N-Acetylmuramyl-tripeptide + N-Acetyl-D-glucosamine(anhydrous)N-Acetylmuramyl-tetrapeptide  (periplasm)
   Genes: k141_2617_22 or k141_2922_213 or k141_3467_238 or k141_578_27
   MetaNetX MNXR143246

30. Murein lytic transglycosylase (murein3p3p) (periplasm)
   Two linked disacharide tripeptide murein units (uncrosslinked, middle of chain) -> 2 N-Acetyl-D-glucosamine(anhydrous)N-Acetylmuramyl-tripeptide  (periplasm)
   Genes: k141_2617_22 or k141_2922_213 or k141_3467_238 or k141_578_27
   MetaNetX MNXR143247

Genes: k141_374_73, k141_861_1, k141_3467_378, k141_578_211, k141_2757_153, k141_882_9, k141_1096_1, k141_2617_36, k141_2617_19, k141_3691_207, k141_2062_4, k141_2904_36, k141_3691_9, k141_2617_22, k141_2922_213, k141_3467_238, k141_578_27, k141_2105_145